A KEGG organism pathway
Organism: Burkholderia pseudomallei NAU35A-3 (Prokaryotes > Bacteria > Betaproteobacteria > Burkholderia)
Derived from the reference map by orthology, which does not show that the pathway is active here.

Reaction sequence 1:
1) D-Glucose 1-phosphate => dTDP-glucose. dTTP + D-Glucose 1-phosphate <=> Diphosphate + dTDP-glucose (R02328, EC 2.7.7.24). Catalysed by glucose-1-phosphate thymidylyltransferase: rfbA (BBU_2879).
2) dTDP-glucose => dTDP-4-oxo-6-deoxy-D-glucose. dTDP-glucose <=> dTDP-4-oxo-6-deoxy-D-glucose + H2O (R06513, EC 4.2.1.46). Catalysed by dTDP-glucose 4,6-dehydratase: rfbB (BBU_2878).
3) dTDP-4-oxo-6-deoxy-D-glucose <=> dTDP-4-dehydro-beta-L-rhamnose (R06514, EC 5.1.3.13). Catalysed by dTDP-4-dehydrorhamnose 3,5-epimerase: rfbC (BBU_2880).
4) dTDP-4-dehydro-beta-L-rhamnose => dTDP-L-rhamnose. dTDP-L-rhamnose + NADP+ <=> dTDP-4-dehydro-beta-L-rhamnose + NADPH + H+ (R02777, EC 1.1.1.133). Catalysed by dTDP-4-dehydrorhamnose reductase: rfbD (BBU_2881).

Further reactions:
* dTDP-6-deoxy-beta-L-talose <=> dTDP-L-rhamnose (R10279, EC 5.1.3.25). Catalysed by dTDP-L-rhamnose 4-epimerase: BBU_2885.

Compounds on the reference map, across all species:
D-Glucose 1-phosphate; dTDP-4-dehydro-beta-L-rhamnose; dTDP-glucose; dTDP-6-deoxy-beta-L-talose; dTDP-L-rhamnose; dTDP-4-amino-4,6-dideoxy-D-glucose; dTDP-D-glucuronate; dTDP-3,4-dioxo-2,6-dideoxy-D-glucose; dTDP-D-fucose; dTDP-4-dimethylamino-4,6-dideoxy-5-C-methyl-D-allose; dTDP-4-oxo-5-C-methyl-L-rhamnose; dTDP-4-amino-4,6-dideoxy-5-C-methyl-D-allose; dTDP-4-oxo-6-deoxy-D-glucose; dTDP-3-oxo-6-deoxy-D-glucose; dTDP-3-oxo-4,6-dideoxy-D-glucose; dTDP-3-amino-3,4,6-trideoxy-D-glucose; dTDP-D-desosamine; dTDP-6-deoxy-D-allose; dTDP-3-methyl-4-oxo-2,6-dideoxy-L-allose; dTDP-L-mycarose; Maltol; dTDP-L-megosamine; dTDP-L-olivose; dTDP-L-oleandrose; dTDP-4-oxo-2,6-dideoxy-D-glucose; dTDP-3-amino-3,6-dideoxy-D-glucose; dTDP-4-oxo-6-deoxy-D-allose; dTDP-4-oxo-2,6-dideoxy-L-mannose; dTDP-4-oxo-2,6-dideoxy-D-allose; dTDP-D-mycaminose; dTDP-3-amino-2,3,6-trideoxy-4-keto-D-glucose; dTDP-5-dimethyl-L-lyxose; dTDP-3-oxo-2,6-dideoxy-D-glucose; dTDP-2,6-dideoxy-D-kanosamine; dTDP-D-angolosamine; dTDP-4-oxo-2,3,6-trideoxy-D-glucose; dTDP-4-amino-2,3,4,6-tetradeoxy-D-glucose; dTDP-D-forosamine; dTDP-3-methyl-4-oxo-2,6-dideoxy-D-glucose; dTDP-3-amino-3,6-dideoxy-alpha-D-galactopyranose; dTDP-3-dimethylamino-3,6-dideoxy-alpha-D-galactopyranose; dTDP-3-dehydro-6-deoxy-alpha-D-galactopyranose; dTDP-3-acetamido-3,6-dideoxy-alpha-D-galactopyranose; dTDP-alpha-D-fucofuranose; dTDP-3-O-methyl-4-oxo-2,6-dideoxy-L-mannose; dTDP-3-N,N-dimethylamino-2,3,6-trideoxy-4-keto-D-glucose; dTDP-3-N,N-dimethylamino-4-oxo-2,3,6-trideoxy-L-allose; dTDP-4-hydroxyamino-4,6-dideoxy-alpha-D-glucose; dTDP-4-deoxy-4-thio-alpha-D-digitoxose; dTDP-3-O-methyl-beta-L-rhamnose; dTDP-4-oxo-alpha-D-xylose; dTDP-4-oxo-2-deoxy-alpha-D-pentos-2-ene; dTDP-4-oxo-2-deoxy-beta-L-xylose; dTDP-4-amino-2,4-dideoxy-beta-L-xylose; dTDP-4-methylamino-2,4-dideoxy-beta-L-xylose; dTDP-4-ethylamino-3-O-methyl-2,4-dideoxy-L-threo-pentopyranose; dTDP-3-methyl-4-oxo-alpha-D-ribopyranose; dTDP-madurosamine

This pathway is Polyketide sugar unit biosynthesis - Burkholderia pseudomallei NAU35A-3.
KEGG pathway bpsa00523
Class: Metabolism > Metabolism of terpenoids and polyketides

Modules complete in this genome:
* dTDP-L-Rha biosynthesis, Glc-1P => dTDP-L-Rha (M00793)

Related pathways:
* Novobiocin biosynthesis; Staurosporine biosynthesis; Amino sugar and nucleotide sugar metabolism; Streptomycin biosynthesis
